m9-EX_fru_e10.0Context_Model (extrevaro/e-merlin): Alternate Carbon Metabolism
Organism: Escherichia coli str. K-12 substr. MG1655
86 reactions and 89 genes.
The model file names no subsystems; reactions are grouped by the subsystem or pathway that their identifiers have in BiGG, VMH, KEGG or MetaCyc, so a group may be only a fragment of its pathway.

1. Arabinose-5-phosphate isomerase, EC 5.3.1.13
   D-Ribulose 5-phosphate <-> D-Arabinose 5-phosphate  (cytosol)
   Genes: gutQ or kdsD

2. N-acetylmuramate 6-phosphate hydrolase, EC 4.2.1.126
   N-acetylmuramate 6-phosphate + H2O -> N-Acetyl-D-glucosamine 6-phosphate + D-Lactate  (cytosol)
   Genes: murQ

3. N-acetylglucosamine-6-phosphate deacetylase, EC 3.5.1.25
   N-Acetyl-D-glucosamine 6-phosphate + H2O -> Acetate + D-Glucosamine 6-phosphate  (cytosol)
   Genes: nagA

4. Glucosamine-6-phosphate deaminase, EC 3.5.99.6
   D-Glucosamine 6-phosphate + H2O -> D-Fructose 6-phosphate + Ammonium  (cytosol)
   Genes: nagB

5. Allulose 6-phosphate epimerase, EC 5.1.3, 5.1.3.-
   Allulose 6-phosphate <-> D-Fructose 6-phosphate  (cytosol)
   Genes: alsE

6. Sorbitol-6-phosphate dehydrogenase, EC 1.1.1.140
   Nicotinamide adenine dinucleotide + D-Sorbitol 6-phosphate <-> D-Fructose 6-phosphate + H+ + Nicotinamide adenine dinucleotide - reduced  (cytosol)
   Genes: srlD

7. N-acetylmannosamine 6-phosphate epimerase, EC 5.1.3.9
   N-Acetyl-D-mannosamine 6-phosphate <-> N-Acetyl-D-glucosamine 6-phosphate  (cytosol)
   Genes: nanE

8. N-Acetylneuraminate lyase, EC 4.1.3.3
   N-Acetylneuraminate -> N-Acetyl-D-mannosamine + Pyruvate  (cytosol)
   Genes: nanA

9. N-acetyl-D-mannosamine kinase, EC 2.7.1.60
   N-Acetyl-D-mannosamine + ATP C10H12N5O13P3 -> N-Acetyl-D-mannosamine 6-phosphate + ADP C10H12N5O10P2 + H+  (cytosol)
   Genes: nanK

10. 2-dehydro-3-deoxy-6-phosphogalactonate aldolase, EC 4.1.2.21, 4.1.2.55
   2-Dehydro-3-deoxy-D-galactonate 6-phosphate <-> Glyceraldehyde 3-phosphate + Pyruvate  (cytosol)
   Genes: dgoA

11. Tagatose-bisphosphate aldolase, EC 4.1.2.40
   D-Tagatose 1,6-biphosphate <-> Dihydroxyacetone phosphate + Glyceraldehyde 3-phosphate  (cytosol)
   Genes: (gatZ and gatY) or (kbaZ and kbaY)

12. L-fuculose 1-phosphate aldolase, EC 4.1.2.17
   L-Fuculose 1-phosphate <-> Dihydroxyacetone phosphate + L-Lactaldehyde  (cytosol)
   Genes: ygbL or fucA

13. Glycerol-3-phosphate dehydrogenase (NADP), EC 1.1.1.94
   Glycerol 3-phosphate + Nicotinamide adenine dinucleotide phosphate <-> Dihydroxyacetone phosphate + H+ + Nicotinamide adenine dinucleotide phosphate - reduced  (cytosol)
   Genes: gpsA

14. Lactaldehyde dehydrogenase, EC 1.2.1.22
   H2O + L-Lactaldehyde + Nicotinamide adenine dinucleotide -> 2 H+ + L-Lactate + Nicotinamide adenine dinucleotide - reduced  (cytosol)
   Genes: aldA

15. Lacaldehyde reductase (S-propane-1,2-diol forming), EC 1.1.1.77
   H+ + L-Lactaldehyde + Nicotinamide adenine dinucleotide - reduced <-> (S)-Propane-1,2-diol + Nicotinamide adenine dinucleotide  (cytosol)
   Genes: fucO

16. 5-dehydro-D-gluconate reductase, EC 1.1.1, 1.1.1.69
   5-Dehydro-D-gluconate + H+ + Nicotinamide adenine dinucleotide phosphate - reduced <-> D-Gluconate + Nicotinamide adenine dinucleotide phosphate  (cytosol)
   Genes: idnO

17. Gluconokinase, EC 2.7.1.12
   ATP C10H12N5O13P3 + D-Gluconate -> 6-Phospho-D-gluconate + ADP C10H12N5O10P2 + H+  (cytosol)
   Genes: gntK or idnK

18. Adenosine hydrolase, EC 3.2.2.1, 3.2.2.7, 3.2.2.8
   Adenosine + H2O -> Adenine + D-Ribose  (cytosol)
   Genes: rihC

19. Ribokinase, EC 2.7.1.15
   ATP C10H12N5O13P3 + D-Ribose -> ADP C10H12N5O10P2 + H+ + Alpha-D-Ribose 5-phosphate  (cytosol)
   Genes: rbsK

20. Phosphopentomutase, EC 5.4.2, 5.4.2.2, 5.4.2.7
   Alpha-D-Ribose 1-phosphate <-> Alpha-D-Ribose 5-phosphate  (cytosol)
   Genes: yhfW or deoB

21. Aldehyde dehydrogenase (acetaldehyde, NADP), EC 1.2.1.-, 1.2.1.4, 1.2.1.5
   Acetaldehyde + H2O + Nicotinamide adenine dinucleotide phosphate -> Acetate + 2 H+ + Nicotinamide adenine dinucleotide phosphate - reduced  (cytosol)
   Genes: aldB

22. Aldehyde dehydrogenase (propanal, NADP)
   H2O + Nicotinamide adenine dinucleotide phosphate + Propanal -> 2 H+ + Nicotinamide adenine dinucleotide phosphate - reduced + Propionate (n-C3:0)  (cytosol)
   Genes: aldB

23. Acetate-CoA ligase (ADP-forming), EC 6.2.1.13
   ATP C10H12N5O13P3 + Coenzyme A + Propionate (n-C3:0) -> ADP C10H12N5O10P2 + Phosphate + Propanoyl-CoA  (cytosol)
   Genes: acs

24. Allose 6-phosphate isomerase, EC 5.3.1.6
   D-Allose 6-phosphate <-> Allulose 6-phosphate  (cytosol)
   Genes: rpiB

25. Altronate hydrolase, EC 4.2.1.7
   D-Altronate -> 2-Dehydro-3-deoxy-D-gluconate + H2O  (cytosol)
   Genes: uxaA

26. 2-dehydro-3-deoxygluconokinase, EC 2.7.1.178, 2.7.1.45
   2-Dehydro-3-deoxy-D-gluconate + ATP C10H12N5O13P3 -> 2-Dehydro-3-deoxy-D-gluconate 6-phosphate + ADP C10H12N5O10P2 + H+  (cytosol)
   Genes: kdgK

27. L-arabinose isomerase, EC 5.3.1.4, 5.3.1.5
   L-Arabinose <-> L-Ribulose  (cytosol)
   Genes: araA

28. L-ribulokinase (L-ribulose), EC 2.7.1.16
   ATP C10H12N5O13P3 + L-Ribulose -> ADP C10H12N5O10P2 + H+ + L-Ribulose 5-phosphate  (cytosol)
   Genes: araB

29. Cytidine hydrolase, EC 3.2.2.3, 3.2.2.8
   Cytidine + H2O -> Cytosine + D-Ribose  (cytosol)
   Genes: rihC or rihA or rihB

30. Diacetylchitobiose-6-phosphate hydrolase
   Diacetylchitobiose-6-phosphate + H2O -> N-Acetyl-D-glucosamine 6-phosphate + N-Acetyl-D-glucosamine  (cytosol)
   Genes: chbF

31. 2,3 dioxo-L-gulonate reductase, EC 1.1.1.130
   2,3-Dioxo-L-gulonate + H+ + Nicotinamide adenine dinucleotide - reduced -> 3-Dehydro-L-gulonate + Nicotinamide adenine dinucleotide  (cytosol)
   Genes: yiaK

32. Fructose-1-phosphate kinase, EC 2.7.1.56
   ATP C10H12N5O13P3 + D-Fructose 1-phosphate -> ADP C10H12N5O10P2 + D-Fructose 1,6-bisphosphate + H+  (cytosol)
   Genes: fruK

33. Fructoselysine phosphate deglycase
   Fructoselysine Phosphate + H2O <-> D-Glucose 6-phosphate + L-Lysine  (cytosol)
   Genes: frlB

34. Phosphoglucomutase, EC 5.4.2.2, 5.4.2.5, 5.4.2.8
   D-Glucose 1-phosphate <-> D-Glucose 6-phosphate  (cytosol)
   Genes: pgm or yqaB

35. Fructoselysine 3-epimerase
   Psicoselysine <-> Fructoselysine  (cytosol)
   Genes: frlC

36. Glycerol 2-phosphate phosphatase (periplasmic), EC 3.1.3.19
   Glycerol 2-phosphate + H2O -> Glycerol + Phosphate  (periplasm)
   Genes: aphA

37. L-fucose isomerase, EC 5.3.1.3
   L-Fucose <-> L-fuculose  (cytosol)
   Genes: fucI

38. L-fuculokinase, EC 2.7.1.51
   ATP C10H12N5O13P3 + L-fuculose -> ADP C10H12N5O10P2 + L-Fuculose 1-phosphate + H+  (cytosol)
   Genes: fucK

39. D-galactose 1-phosphatase, EC 3.1.3.94
   Alpha-D-Galactose 1-phosphate + H2O -> D-Galactose + Phosphate  (periplasm)
   Genes: agp

40. Galactarate dehydratase, EC 4.2.1.42
   D-Galactarate -> 5-Dehydro-4-deoxy-D-glucarate + H2O  (cytosol)
   Genes: garD

41. 5-dehydro-4-deoxyglucarate aldolase, EC 4.1.2.20
   5-Dehydro-4-deoxy-D-glucarate -> 2-Hydroxy-3-oxopropanoate + Pyruvate  (cytosol)
   Genes: garL

42. Hydroxypyruvate isomerase, EC 5.3.1.22
   Hydroxypyruvate <-> 2-Hydroxy-3-oxopropanoate  (cytosol)
   Genes: hyi

43. Tartronate semialdehyde reductase, EC 1.1.1, 1.1.1.60
   2-Hydroxy-3-oxopropanoate + H+ + Nicotinamide adenine dinucleotide - reduced <-> (R)-Glycerate + Nicotinamide adenine dinucleotide  (cytosol)
   Genes: glxR or garR

44. L-galactonate oxidoreductase, EC 1.1.1.
   L-Galactonate + Nicotinamide adenine dinucleotide -> H+ + Nicotinamide adenine dinucleotide - reduced + D-Tagaturonate  (cytosol)
   Genes: lgoD

45. Glucuronate isomerase (D-galacturonate), EC 5.3.1.12
   D-Galacturonate <-> D-Tagaturonate  (cytosol)
   Genes: uxaC

46. Tagaturonate reductase, EC 1.1.1.58
   D-Altronate + Nicotinamide adenine dinucleotide <-> H+ + Nicotinamide adenine dinucleotide - reduced + D-Tagaturonate  (cytosol)
   Genes: uxaB

47. Galactonate dehydratase, EC 4.2.1.140, 4.2.1.6
   D-Galactonate -> 2-Dehydro-3-deoxy-D-galactonate + H2O  (cytosol)
   Genes: dgoD

48. 2-dehydro-3-deoxygalactonokinase, EC 2.7.1.178, 2.7.1.58
   2-Dehydro-3-deoxy-D-galactonate + ATP C10H12N5O13P3 -> 2-Dehydro-3-deoxy-D-galactonate 6-phosphate + ADP C10H12N5O10P2 + H+  (cytosol)
   Genes: dgoK

49. Glucarate dehydratase, EC 4.2.1.40
   D-Glucarate -> 5-Dehydro-4-deoxy-D-glucarate + H2O  (cytosol)
   Genes: gudD or gudX

50. A-galactosidase (melibiose), EC 3.2.1.22
   H2O + Melibiose C12H22O11 -> D-Galactose + D-Glucose  (cytosol)
   Genes: melA

51. Xylose isomerase, EC 5.3.1.5
   D-Glucose <-> D-Fructose  (cytosol)
   Genes: xylA

52. Hexokinase (D-fructose:ATP), EC 2.7.1.1, 2.7.1.4
   ATP C10H12N5O13P3 + D-Fructose -> ADP C10H12N5O10P2 + D-Fructose 6-phosphate + H+  (cytosol)
   Genes: mak

53. Galactitol-1-phosphate dehydrogenase, EC 1.1.1.251, 1.1.1.
   Galactitol 1-phosphate + Nicotinamide adenine dinucleotide <-> H+ + Nicotinamide adenine dinucleotide - reduced + D-Tagatose 6-phosphate  (cytosol)
   Genes: gatD

54. Phosphofructokinase, EC 2.7.1.11, 2.7.1.144, 2.7.1.56
   ATP C10H12N5O13P3 + D-Tagatose 6-phosphate -> ADP C10H12N5O10P2 + H+ + D-Tagatose 1,6-biphosphate  (cytosol)
   Genes: pfkA

55. Glucuronate isomerase (D-glucuronate), EC 5.3.1.12
   D-Glucuronate <-> D-Fructuronate  (cytosol)
   Genes: uxaC

56. Mannonate oxidoreductase, EC 1.1.1.57
   D-Mannonate + Nicotinamide adenine dinucleotide <-> D-Fructuronate + H+ + Nicotinamide adenine dinucleotide - reduced  (cytosol)
   Genes: uxuB

57. Glycolate oxidase
   Glycolate C2H3O3 + Ubiquinone-8 -> Glyoxylate + Ubiquinol-8  (cytosol)
   Genes: glcD and glcF and glcE

58. Glycolate oxidase
   Glycolate C2H3O3 + Menaquinone 8 -> Glyoxylate + Menaquinol 8  (cytosol)
   Genes: glcD and glcF and glcE

59. Glycolate oxidase
   2-Demethylmenaquinone 8 + Glycolate C2H3O3 -> 2-Demethylmenaquinol 8 + Glyoxylate  (cytosol)
   Genes: glcD and glcF and glcE

60. Glycerol kinase, EC 2.7.1.30
   ATP C10H12N5O13P3 + Glycerol -> ADP C10H12N5O10P2 + Glycerol 3-phosphate + H+  (cytosol)
   Genes: glpK

61. 2-hydroxy-6-ketonona-2,4-dienedioic acid hydrolase, EC 3.7.1.14
   H2O + 2-Hydroxy-6-oxonona-2,4-diene-1,9-dioate -> H+ + 2-Oxopent-4-enoate + Succinate  (cytosol)
   Genes: mhpC

62. 2-hydroxy-6-ketononotrienedioate hydrolase, EC 3.7.1.14
   H2O + 2-hydroxy-6-ketononatrienedioate -> Fumarate + H+ + 2-Oxopent-4-enoate  (cytosol)
   Genes: mhpC

63. L-idonate 5-dehydrogenase, EC 1.1.1.264, 1.1.1.366
   5-Dehydro-D-gluconate + H+ + Nicotinamide adenine dinucleotide - reduced <-> L-Idonate + Nicotinamide adenine dinucleotide  (cytosol)
   Genes: idnD

64. L-indonate 5-dehydrogenase (NADP), EC 1.1.1.264
   5-Dehydro-D-gluconate + H+ + Nicotinamide adenine dinucleotide phosphate - reduced -> L-Idonate + Nicotinamide adenine dinucleotide phosphate  (cytosol)
   Genes: idnD

65. B-galactosidase, EC 3.2.1.108, 3.2.1.23
   H2O + Lactose C12H22O11 -> D-Galactose + D-Glucose  (cytosol)
   Genes: lacZ

66. Methylmalonyl-CoA decarboxylase, EC 4.1.1.41, 4.1.1.9
   H+ + (S)-Methylmalonyl-CoA -> CO2 + Propanoyl-CoA  (cytosol)
   Genes: scpB

67. D-mannonate hydrolyase, EC 4.2.1.8
   D-Mannonate -> 2-Dehydro-3-deoxy-D-gluconate + H2O  (cytosol)
   Genes: uxuA

68. Phenylacetate-CoA ligase, EC 6.2.1.30
   ATP C10H12N5O13P3 + Coenzyme A + Phenylacetic acid -> AMP C10H12N5O7P + Phenylacetyl-CoA + Diphosphate  (cytosol)
   Genes: paaK

69. Ribose 1-phosphokinase
   ATP C10H12N5O13P3 + Alpha-D-Ribose 1-phosphate -> ADP C10H12N5O10P2 + H+ + D-Ribose 1,5-bisphosphate  (cytosol)

70. Ribose-1,5-bisphosphokinase, EC 2.7.4.23
   ATP C10H12N5O13P3 + D-Ribose 1,5-bisphosphate -> ADP C10H12N5O10P2 + 5-Phospho-alpha-D-ribose 1-diphosphate  (cytosol)
   Genes: phnN

71. Ribose 5-phosphate phosphatase
   H2O + Alpha-D-Ribose 5-phosphate -> Phosphate + D-Ribose  (periplasm)
   Genes: aphA

72. Taurine dioxygenase, EC 1.14.11.17
   2-Oxoglutarate + O2 + Taurine C2H7NO3S -> Aminoacetaldehyde + CO2 + H+ + Sulfite + Succinate  (cytosol)
   Genes: tauD

73. Trehalose-6-phosphate hydrolase, EC 3.2.1.122, 3.2.1.93
   H2O + Alpha,alpha'-Trehalose 6-phosphate -> D-Glucose 6-phosphate + D-Glucose  (cytosol)
   Genes: treC

74. Ring 1,2-epoxyphenylacetyl-CoA isomerase (oxepin-CoA forming)
   Ring 1,2-epoxyphenylacetyl-CoA <-> 2-oxepin-2(3H)-ylideneacetyl-CoA  (cytosol)
   Genes: paaG

75. Oxepin-CoA hydrolase/ 3-oxo-5,6-dehydrosuberyl-CoA semialdehyde dehydrogenase (NADP+)
   2-oxepin-2(3H)-ylideneacetyl-CoA + 2 H2O + Nicotinamide adenine dinucleotide phosphate -> 3-oxo-5,6-dehydrosuberyl-CoA + 2 H+ + Nicotinamide adenine dinucleotide phosphate - reduced  (cytosol)
   Genes: paaZ

76. 3-oxo-5,6-dehydrosuberyl-CoA thiolase, EC 2.3.1.223
   3-oxo-5,6-dehydrosuberyl-CoA + Coenzyme A -> 2,3-dehydroadipyl-CoA + Acetyl-CoA  (cytosol)
   Genes: paaG and paaJ

77. 2,3-dehydroadipyl-CoA hydratase, EC 4.2.1.17
   2,3-dehydroadipyl-CoA + H2O <-> (3S)-3-Hydroxyadipyl-CoA  (cytosol)
   Genes: paaF

78. 3-hydroxyadipyl-CoA dehydrogenase (NAD+), EC 1.1.1.157, 1.1.1.35
   (3S)-3-Hydroxyadipyl-CoA + Nicotinamide adenine dinucleotide <-> H+ + Nicotinamide adenine dinucleotide - reduced + 3-Oxoadipyl-CoA  (cytosol)
   Genes: paaH

79. Uridine hydrolase, EC 3.2.2.3
   H2O + Uridine -> D-Ribose + Uracil  (cytosol)
   Genes: rihC or rihA or rihB

80. UDPglucose 4-epimerase, EC 5.1.3.2
   UDPglucose <-> UDPgalactose  (cytosol)
   Genes: galE

81. Xylose isomerase, EC 5.3.1.5
   D-Xylose <-> D-Xylulose  (cytosol)
   Genes: xylA

82. Xylulokinase, EC 2.7.1.17
   ATP C10H12N5O13P3 + D-Xylulose -> ADP C10H12N5O10P2 + H+ + D-Xylulose 5-phosphate  (cytosol)
   Genes: araB or xylB

83. L-xylulokinase, EC 2.7.1.53
   ATP C10H12N5O13P3 + L-Xylulose -> ADP C10H12N5O10P2 + H+ + L-Xylulose 5-phosphate  (cytosol)
   Genes: araB or lyxK

84. L-xylulose 5-phosphate 3-epimerase, EC 5.-.-.-, 5.1.3.22
   L-Xylulose 5-phosphate -> L-Ribulose 5-phosphate  (cytosol)
   Genes: ulaE

85. Formyl-CoA Transferase, EC 2.8.3.16
   Formyl-CoA(4-) + Oxalate <-> Formate + Oxalyl-CoA  (cytosol)
   Genes: frc

86. Oxalyl-CoA decarboxylase, EC 4.1.1.8
   H+ + Oxalyl-CoA -> CO2 + Formyl-CoA(4-)  (cytosol)
   Genes: oxc